# Viral life cycle - HIV-1 - Gordonia sp. SMJS1
KEGG pathway gos03250
Organism: Gordonia sp. SMJS1 (Prokaryotes > Bacteria > Actinomycetota > Gordonia)
Derived from the reference map by orthology, which does not show that the pathway is active here.
Only part of this genome's gene assignments is listed here.
Class: Genetic Information Processing > Information processing in viruses

[Genes]
  QAD21_00140: peptidylprolyl isomerase [K03767; EC 5.2.1.8]
